Biosynthesis of amino acids - Candidatus Phytoplasma asteris
KEGG pathway pase01230
Organism: Candidatus Phytoplasma asteris (Prokaryotes > Bacteria > Mycoplasmatota > Phytoplasma)
Genes are placed on KEGG's reference pathway by orthology. The organism may not use every step.
Only part of this genome's gene assignments is listed here.
Class: Pathway map

Reactions
- 3-Phospho-D-glycerate <=> 2-Phospho-D-glycerate. 2-Phospho-D-glycerate <=> 3-Phospho-D-glycerate (R01518, EC 5.4.2.12). Catalysed by 2,3-bisphosphoglycerate-independent phosphoglycerate mutase: QN326_04640.
- D-Fructose 1,6-bisphosphate <=> D-Glyceraldehyde 3-phosphate. D-Fructose 1,6-bisphosphate <=> Glycerone phosphate + D-Glyceraldehyde 3-phosphate (R01068, EC 4.1.2.13). Catalysed by fructose-bisphosphate aldolase, class II: QN326_03260.
- L-Aspartate => L-Asparagine. ATP + L-Aspartate + L-Glutamine + H2O <=> AMP + Diphosphate + L-Asparagine + L-Glutamate (R00578, EC 6.3.5.4). Catalysed by asparagine synthase (glutamine-hydrolysing): QN326_06830.

Modules complete in this genome
- Glycolysis, core module involving three-carbon compounds (M00002)
